One subsystem of AGORA2 Escherichia coli KTE5, a genome-scale metabolic model of Escherichia coli KTE5, version 2.01: 20 reactions and 28 genes.

reaction | equation | compartment | EC | gene rule | PMID
3-deoxy-D-arabino-heptulosonate 7-phosphate synthetase | D-Erythrose 4-phosphate + Water + Phosphoenolpyruvate => 2-Dehydro-3-deoxy-D-arabino-heptonate 7-phosphate + hydrogenphosphate | cytosol | 4.1.2.15 | unknown genes and (WCE_RS18455 or WCE_RS22095 or WCE_RS11525 or WCE_RS16565) | -
3-dehydroquinate synthase | 2-Dehydro-3-deoxy-D-arabino-heptonate 7-phosphate => 3-Dehydroquinate + hydrogenphosphate | cytosol | 4.2.3.4 | WCE_RS06940 or WP_000439850.1 | -
3-dehydroquinate dehydratase, irreversible | 3-Dehydroquinate => 3-Dehydroshikimate + Water | cytosol | 4.2.1.10 | WCE_RS16620 | -
shikimate dehydrogenase | 3-Dehydroshikimate + proton + Nicotinamide adenine dinucleotide phosphate - reduced <=> Nicotinamide adenine dinucleotide phosphate + Shikimate | cytosol | 1.1.1.25 | WCE_RS07455 or WCE_RS16625 or WP_000038461.1 or WP_000451230.1 or WP_000383457.1 | -
shikimate:NAD+ 3-oxidoreductase | Nicotinamide adenine dinucleotide + Shikimate <=> 3-Dehydroshikimate + proton + Nicotinamide adenine dinucleotide - reduced | cytosol | - | WP_000383457.1 | -
shikimate kinase | ATP + Shikimate => ADP + proton + Shikimate 5-phosphate | cytosol | 2.7.1.71 | 1169326.3.163_3.peg or 1169326.3.3775_1.peg | -
3-phosphoshikimate 1-carboxyvinyltransferase | Phosphoenolpyruvate + Shikimate 5-phosphate <=> 5-O-(1-Carboxyvinyl)-3-phosphoshikimate + hydrogenphosphate | cytosol | 2.5.1.19 | 1169326.3.703_6.peg | -
chorismate synthase | 5-O-(1-Carboxyvinyl)-3-phosphoshikimate => chorismate + hydrogenphosphate | cytosol | 4.2.3.5 | 1169326.3.2510_9.peg | -
chorismate mutase | chorismate => Prephenate | cytosol | 5.4.99.5 | 1169326.3.239_10.peg or 1169326.3.2801_10_13.peg or 1169326.3.2802_10_23.peg | -
L-arogenate aminotransferase | L-Arogenate + 2-Oxoglutarate <=> L-glutamate + Prephenate | cytosol | - | WP_001297164.1 or WCE_RS08385 | -
Phenylalanine Transaminase | 2-Oxoglutarate + L-phenylalanine <=> L-glutamate + keto-phenylpyruvate | cytosol | 2.6.1.1, 2.6.1.42, 2.6.1.5, 2.6.1.57, 2.6.1.58, 2.6.1.9 | 1169326.3.2148_20.peg or 1169326.3.4504_16.peg or 1169326.3.4927_21.peg or 1169326.3.723_21.peg | -
Phenylpyruvate:Oxygen Oxidoreductase (Hydroxylating, Decarboxylating) | O2 + keto-phenylpyruvate => 2-Hydroxyphenylacetate + Carbon dioxide | cytosol | 1.13.11.27 | WCE_RS02260 or WCE_RS02260 | -
L-arogenate:2-oxoglutarate aminotransferase | L-Arogenate + Oxaloacetate <=> L-aspartate + Prephenate | cytosol | 2.6.1.57 | 1169326.3.2148_20.peg or 1169326.3.4504_16.peg or 1169326.3.4927_21.peg or 1169326.3.723_21.peg | -
prephenate dehydratase | proton + Prephenate => Carbon dioxide + Water + keto-phenylpyruvate | cytosol | 4.2.1.51 | 1169326.3.2801_10_13.peg | -
L-quinate:NADP+ 3-oxidoreductase | Nicotinamide adenine dinucleotide phosphate + Quinate <=> 3-Dehydroquinate + proton + Nicotinamide adenine dinucleotide phosphate - reduced | cytosol | - | WP_000383457.1 | -
Quinate:NAD+ 5-oxidoreductase | Nicotinamide adenine dinucleotide + Quinate <=> 3-Dehydroquinate + proton + Nicotinamide adenine dinucleotide - reduced | cytosol | - | WP_000383457.1 | -
Phenylacetate Coenzyme A Ligase | ATP + Coenzyme A + phenylacetate => AMP + phenylacetyl-CoA(4-) + Diphosphate | cytosol | 6.2.1.30 | - | -
predicted multicomponent oxygenase/reductase subunit for phenylacetic acid degradation | Water + O2 + phenylacetyl-CoA(4-) => cis-dihydrodiol derivative of phenylacetyl-CoA | cytosol | 1.14.13.149 | - | -
Beta-ketoadipyl-CoA thiolase | Coenzyme A + cis-dihydrodiol derivative of phenylacetyl-CoA + Water => Acetyl-CoA + 3-hydroxyadipyl-CoA | cytosol | 2.3.1.16 | - | -
L-Phenylalanine Carboxy-Lyase | proton + L-phenylalanine => Carbon dioxide + 2-phenylethanamine | cytosol | 4.1.1.28, 4.1.1.53 | WP_001005584.1 or WCE_RS04000 | -

Genes: 1169326.3.239_10.peg, 1169326.3.2801_10_13.peg, 1169326.3.2802_10_23.peg, 1169326.3.2510_9.peg, WCE_RS18455, WCE_RS22095, WCE_RS11525, WCE_RS16565, WCE_RS06940, WP_000439850.1, WCE_RS16620, WP_001297164.1, WCE_RS08385, 1169326.3.2148_20.peg, 1169326.3.4504_16.peg, 1169326.3.4927_21.peg, 1169326.3.723_21.peg, WP_001005584.1, WCE_RS04000, WCE_RS02260, 1169326.3.703_6.peg, WP_000383457.1, WCE_RS07455, WCE_RS16625, WP_000038461.1, WP_000451230.1, 1169326.3.163_3.peg, 1169326.3.3775_1.peg

Subsystem: Phenylalanine metabolism